One subsystem of Path2Models BMID000000142287, a genome-scale metabolic model of Xanthomonas citri subsp. citri Aw12879: 27 reactions and 25 genes.
The model assigns no subsystems; reactions are grouped by the KEGG pathway of their KEGG reaction, so a group may be only a fragment of its pathway. Arrows are two-way because the pipeline did not curate directions.

1. 5-phosphoribosylamine:diphosphate phospho-alpha-D-ribosyltransferase (glutamate-amidating), EC 2.4.2.14
   H2O + L-glutamine zwitterion + 5-phosphoribosyl diphosphate <-> diphosphate(3-) + 5-phosphonato-D-ribosylaminium(1-) + L-glutamate  (intracellular)
   Genes: XCAW_03550
   KEGG R01072

2. hydrogen-carbonate:L-glutamine amido-ligase (ADP-forming, carbamate-phosphorylating), EC 6.3.5.5
   H2O + 2 ATP + L-glutamine zwitterion + bicarbonate <-> 2 H(+) + carbamoyl phosphate(2-) + 2 ADP + L-glutamate + phosphate  (intracellular)
   Genes: XCAW_02537 or XCAW_02539
   KEGG R00575

3. carbamoyl-phosphate:L-aspartate carbamoyltransferase, EC 2.1.3.2
   H(+) + N-carbamoyl-L-aspartate(2-) + phosphate <-> carbamoyl phosphate(2-) + L-aspartate(1-)  (intracellular)
   Genes: XCAW_03194
   KEGG R01397

4. IMP:L-aspartate ligase (GDP-forming), EC 6.3.4.4
   H(+) + IMP(2-) + L-aspartate(1-) + GTP <-> 2 H(+) + GDP(2-) + N(6)-(1,2-dicarboxylatoethyl)-AMP(4-) + phosphate  (intracellular)
   Genes: XCAW_01258
   KEGG R01135

5. N6-(1,2-dicarboxyethyl)AMP AMP-lyase (fumarate-forming), EC 4.3.2.2
   AMP + fumarate(2-) <-> N(6)-(1,2-dicarboxylatoethyl)-AMP(4-)  (intracellular)
   Genes: XCAW_02787
   KEGG R01083

6. L-aspartate:L-glutamine amido-ligase (AMP-forming), EC 6.3.5.4
   H2O + ATP + L-glutamine zwitterion + L-aspartate(1-) <-> H(+) + diphosphate(3-) + AMP + L-asparagine zwitterion + L-glutamate  (intracellular)
   Genes: XCAW_00438 or XCAW_00447 or XCAW_02868 or XCAW_02910 or XCAW_03650 or XCAW_00416 or XCAW_00417
   KEGG R00578

7. L-Asparagine amidohydrolase, EC 3.5.1.1, 3.5.1.38, 3.5.5.4
   NH4(+) + L-aspartate(1-) <-> L-asparagine zwitterion + H2O  (intracellular)
   Genes: XCAW_03650 or XCAW_00438 or XCAW_00447 or XCAW_02868 or XCAW_02910
   KEGG R00485

8. L-aspartate:ammonia ligase (AMP-forming), EC 6.3.1.1, 6.3.5.4
   H(+) + diphosphate(3-) + AMP + L-asparagine zwitterion <-> NH4(+) + ATP + L-aspartate(1-)  (intracellular)
   Genes: XCAW_00438 or XCAW_00447 or XCAW_02868 or XCAW_02910 or XCAW_03650
   KEGG R00483

9. aspartate racemase, EC 5.1.1.13
   D-aspartate(1-) <-> L-aspartate(1-)  (intracellular)
   Genes: XCAW_02603
   KEGG R00491

10. L-Citrulline:L-aspartate ligase (AMP-forming), EC 6.3.4.5
   H(+) + diphosphate(3-) + AMP + (N(omega)-L-arginino)succinate(1-) <-> L-citrulline zwitterion + ATP + L-aspartate(1-)  (intracellular)
   Genes: XCAW_02016
   KEGG R01954

11. L-alanine:oxaloacetate aminotransferase, EC 2.6.1.12
   pyruvate + L-aspartate(1-) <-> L-alanine zwitterion + oxaloacetate  (intracellular)
   Genes: XCAW_04191
   KEGG R00400

12. L-Alanine:2-oxoglutarate aminotransferase, EC 2.6.1.2
   pyruvate + L-glutamate <-> 2-oxoglutarate + L-alanine zwitterion  (intracellular)
   Genes: XCAW_04191
   KEGG R00258

13. L-Glutamate:NADP+ oxidoreductase (transaminating), EC 1.4.1.13
   H(+) + 2-oxoglutarate + L-glutamine zwitterion + NADPH <-> NADP(+) + 2 L-glutamate  (intracellular)
   Genes: XCAW_00416 or XCAW_00417 or XCAW_02171 or XCAW_00438 or XCAW_00447 or XCAW_02868 or XCAW_02910
   KEGG R00114

14. L-glutamate:NAD+ oxidoreductase (transaminating), EC 1.4.1.14
   H(+) + NADH(2-) + 2-oxoglutarate + L-glutamine zwitterion <-> NAD(+) + 2 L-glutamate  (intracellular)
   Genes: XCAW_00416 or XCAW_00417 or XCAW_02171 or XCAW_00438 or XCAW_00447 or XCAW_02868 or XCAW_02910
   KEGG R00093

15. L-glutamate:NAD+ oxidoreductase (deaminating), EC 1.4.1.2, 1.4.1.3, 1.4.1.4
   H2O + NAD(+) + L-glutamate <-> H(+) + NADH(2-) + NH4(+) + 2-oxoglutarate  (intracellular)
   Genes: XCAW_02171 or XCAW_00416 or XCAW_00417
   KEGG R00243

16. L-Glutamate:NADP+ oxidoreductase (deaminating), EC 1.4.1.13, 1.4.1.2, 1.4.1.3, 1.4.1.4
   H2O + NADP(+) + L-glutamate <-> H(+) + NH4(+) + 2-oxoglutarate + NADPH  (intracellular)
   Genes: XCAW_00416 or XCAW_00417 or XCAW_02171
   KEGG R00248

17. L-Aspartate:2-oxoglutarate aminotransferase, EC 2.6.1.1
   oxaloacetate + L-glutamate <-> 2-oxoglutarate + L-aspartate(1-)  (intracellular)
   Genes: XCAW_04191
   KEGG R00355

18. L-Glutamate:ammonia ligase (ADP-forming), EC 6.3.1.2
   H(+) + L-glutamine zwitterion + ADP + phosphate <-> NH4(+) + ATP + L-glutamate  (intracellular)
   Genes: XCAW_00601 or XCAW_02151 or XCAW_02153
   KEGG R00253

19. (S)-1-pyrroline-5-carboxylate:NAD+ oxidoreductase, EC 1.5.1.-, 1.5.1.12
   2 H2O + (S)-1-pyrroline-5-carboxylate + NAD(+) <-> H(+) + NADH(2-) + L-glutamate  (intracellular)
   Genes: XCAW_04651
   KEGG R00707

20. (S)-1-pyrroline-5-carboxylate:NADP+ oxidoreductase, EC 1.5.1.12
   2 H2O + (S)-1-pyrroline-5-carboxylate + NADP(+) <-> H(+) + NADPH + L-glutamate  (intracellular)
   Genes: XCAW_04651
   KEGG R00708

21. L-glutamine:D-fructose-6-phosphate isomerase (deaminating), EC 2.6.1.16
   L-glutamine zwitterion + beta-D-fructofuranose 6-phosphate(2-) <-> 2-ammonio-2-deoxy-D-glucopyranose 6-phosphate(1-) + L-glutamate  (intracellular)
   Genes: XCAW_03868 or XCAW_04338
   KEGG R00768

22. L-Glutamine amidohydrolase, EC 1.4.1.13, 1.4.7.1, 3.5.1.2, 3.5.1.38, 4.3.3.6, 6.3.5.4, 6.3.5.5
   H2O + L-glutamine zwitterion <-> NH4(+) + L-glutamate  (intracellular)
   Genes: XCAW_00601 or XCAW_02151 or XCAW_02153
   KEGG R00256

23. L-Alanine:NAD+ oxidoreductase (deaminating), EC 1.4.1.1
   H2O + L-alanine zwitterion + NAD(+) <-> H(+) + NADH(2-) + NH4(+) + pyruvate  (intracellular)
   Genes: XCAW_04191
   KEGG R00396

24. Succinate-semialdehyde:NAD+ oxidoreductase, EC 1.2.1.16, 1.2.1.24
   2 H(+) + NADH(2-) + succinate(2-) <-> 4-oxobutanoate + H2O + NAD(+)  (intracellular)
   Genes: XCAW_02142
   KEGG R00713

25. Succinate-semialdehyde:NADP+ oxidoreductase, EC 1.2.1.16, 1.2.1.79
   2 H(+) + succinate(2-) + NADPH <-> 4-oxobutanoate + H2O + NADP(+)  (intracellular)
   Genes: XCAW_02142
   KEGG R00714

26. L-Alanine:glyoxylate aminotransferase, EC 2.6.1.44
   pyruvate + glycine <-> L-alanine zwitterion + glyoxylate  (intracellular)
   Genes: XCAW_04191
   KEGG R00369

27. 2-(Nomega-L-arginino)succinate arginine-lyase (fumarate-forming), EC 4.3.2.1
   L-argininium(1+) + fumarate(2-) <-> (N(omega)-L-arginino)succinate(1-)  (intracellular)
   Genes: XCAW_02010
   KEGG R01086

Genes: XCAW_03550, XCAW_02787, XCAW_01258, XCAW_02537, XCAW_02539, XCAW_03194, XCAW_00438, XCAW_00447, XCAW_02868, XCAW_02910, XCAW_03650, XCAW_00416, XCAW_00417, XCAW_02603, XCAW_02016, XCAW_02010, XCAW_04191, XCAW_02142, XCAW_02171, XCAW_00601, XCAW_02151, XCAW_02153, XCAW_04651, XCAW_03868, XCAW_04338

Subsystem: Alanine, aspartate and glutamate metabolism